One subsystem of ecoli_k12-draft (kshitijtandon/fisabio-gapseq-workshop), a genome-scale metabolic model of an organism or community that the file does not name: 6 reactions and 3 genes.

reaction | equation | compartment | EC | gene rule | PMID
L-cystathionine cysteine-lyase (deaminating; 2-oxobutanoate-forming) | H2O + Cystathionine → NH3 + 2-Oxobutyrate + L-Cysteine | cytosol | 4.4.1.1, 4.2.1.15 | NP_418374.1 | -
L-Cysteine hydrogen-sulfide-lyase (deaminating; pyruvate-forming) | H2O + L-Cysteine → H+ + Pyruvate + NH3 + H2S | cytosol | 4.4.1.13, 4.4.1.6, 4.4.1.8 | NP_416139.1 or NP_417481.1 or NP_418374.1 | -
L-Cystine L-Cysteine-lyase (deaminating) | H2O + L-Cystine ⇌ Pyruvate + NH3 + Thiocysteine | cytosol | 4.4.1.13, 4.4.1.6, 4.4.1.8 | NP_416139.1 or NP_417481.1 or NP_418374.1 | -
Selenomethionine methanethiol-lyase (deaminating) | H2O + Selenomethionine ⇌ NH3 + 2-Oxobutyrate + Methaneselenol | cytosol | 4.4.1.1, 4.2.1.15 | NP_418374.1 | -
Selenocystathionine Lysteine-lyase (deaminating) | H2O + Selenocystathionine ⇌ NH3 + 2-Oxobutyrate + Selenocysteine | cytosol | 4.4.1.1, 4.2.1.15 | NP_418374.1 | -
2-Aminobut-2-enoate aminohydrolase (spontaneous) | H2O + 2-Aminobut-2-enoate → NH3 + 2-Oxobutyrate | cytosol | 4.4.1.1, 4.2.1.15 | NP_418374.1 | -

Subsystem: L-cysteine biosynthesis III (from L-homocysteine)